Organism: Rattus norvegicus
Category: Metabolite Pathway / Metabolic
Propagated by homology from SMP0023582

Reactions and transport:
1. NADH + Dihydroxyacetone phosphate + Hydrogen Ion => NAD + Glycerol 3-phosphate; catalysed by Glycerol-3-phosphate dehydrogenase [NAD(+)], cytoplasmic (Gpd1l)
2. Glycerol 3-phosphate + Erucoyl-CoA => Coenzyme A + LPA(22:1(13Z)/0:0); catalysed by Glycerol-3-phosphate acyltransferase 2, mitochondrial (Gpat2)
3. Transport: LPA(22:1(13Z)/0:0) [Mitochondrial Outer Membrane] => LPA(22:1(13Z)/0:0) [Endoplasmic Reticulum Membrane]
4. LPA(22:1(13Z)/0:0) + Erucoyl-CoA => Coenzyme A + PA(22:1(13Z)/22:1(13Z)); catalysed by 1-acylglycerol-3-phosphate O-acyltransferase 1
5. Water + PA(22:1(13Z)/22:1(13Z)) => DG(22:1(13Z)/22:1(13Z)/0:0) + Phosphate; catalysed by Lipin 2
6. Nervonoyl-CoA + DG(22:1(13Z)/22:1(13Z)/0:0) => Coenzyme A + TG(22:1(13Z)/22:1(13Z)/24:1(15Z)); catalysed by Diacylglycerol O-acyltransferase (Dgat1)

Linked pathways:
Glycolysis via Dihydroxyacetone phosphate

Proteins:
Glycerol-3-phosphate dehydrogenase [NAD(+)] (Gpd1l, D3ZAP9); Glycerol-3-phosphate acyltransferase 2, mitochondrial (Gpat2, D3ZI76); 1-acylglycerol-3-phosphate O-acyltransferase 1; Lipin 2; Diacylglycerol O-acyltransferase 1 (Dgat1, Q9ERM3)

Metabolites:
Coenzyme A; DG(22:1(13Z)/22:1(13Z)/0:0); Dihydroxyacetone phosphate; Erucoyl-CoA; Glycerol 3-phosphate; Hydrogen Ion; LPA(22:1(13Z)/0:0); NAD; NADH; Nervonoyl-CoA; PA(22:1(13Z)/22:1(13Z)); Phosphate; TG(22:1(13Z)/22:1(13Z)/24:1(15Z)); Water

Summary:
A triglyceride (TG, triacylglycerol, TAG, or triacylglyceride) is an ester derived from glycerol and three fatty acids. Triglycerides are the main constituents of body fat in humans and other animals, as well as vegetable fat. They are also present in the blood to enable the bidirectional transference of adipose fat and blood glucose from the liver, and are a major component of human skin oils (Wikipedia). De novo biosynthesis of triglycerides is also known as the phosphatidic acid pathway, and it is mainly associated with the liver and adipose tissue. All membrane-localized enzymes are coloured dark green in the image. First, dihydroxyacetone phosphate (or glycerone phosphate) from glycolysis is used by the cytosolic enzyme glycerol-3-phosphate dehydrogenase [NAD(+)] to synthesize sn-glycerol 3-phosphate. Second, the mitochondrial outer membrane enzyme glycerol-3-phosphate acyltransferase esterifies an acyl-group to the sn-1 position of sn-glycerol 3-phosphate to form 1-acyl-sn-glycerol 3-phosphate (lysophosphatidic acid or LPA). The next three steps are localized to the endoplasmic reticulum membrane. The enzyme 1-acyl-sn-glycerol-3-phosphate acyltransferase converts LPA into phosphatidic acid (1,2-diacyl-sn-glycerol 3-phosphate) by esterifying an acyl-group to the sn-2 position of the glycerol backbone. Next, magnesium-dependent phosphatidate phosphatase catalyzes the conversion of phosphatidic acid into diacylglycerol. Last, the enzyme diacylglycerol O-acyltransferase synthesizes triacylglycerol from diacylglycerol and a fatty acyl-CoA.

References:
PMID 15057822, PMID 22673903

Pathway: De Novo Triacylglycerol Biosynthesis TG(22:1(13Z)/22:1(13Z)/24:1(15Z)) (SMP0092312, PW093333)